De Novo Triacylglycerol Biosynthesis TG(22:1(13Z)/22:1(13Z)/18:3(9Z,12Z,15Z)) (SMP0023589, PW024464)

Organism: Homo sapiens
Category: Metabolic

Steps
1. NADH + Dihydroxyacetone phosphate + Hydrogen Ion => NAD + Glycerol 3-phosphate; enzyme: Glycerol-3-phosphate dehydrogenase [NAD(+)], cytoplasmic (GPD1)
2. Glycerol 3-phosphate + Erucoyl-CoA => Coenzyme A + LPA(22:1(13Z)/0:0); enzyme: Glycerol-3-phosphate acyltransferase 1, mitochondrial (GPAM)
3. LPA(22:1(13Z)/0:0) + Erucoyl-CoA => Coenzyme A + PA(22:1(13Z)/22:1(13Z)); enzyme: 1-acyl-sn-glycerol-3-phosphate acyltransferase alpha (AGPAT1)
4. Water + PA(22:1(13Z)/22:1(13Z)) => DG(22:1(13Z)/22:1(13Z)/0:0) + Phosphate; enzyme: Phosphatidate phosphatase LPIN1 (LPIN1)
5. alpha-Linolenoyl-CoA + DG(22:1(13Z)/22:1(13Z)/0:0) => Coenzyme A + TG(22:1(13Z)/22:1(13Z)/18:3(9Z,12Z,15Z)); enzyme: Diacylglycerol O-acyltransferase 1 (DGAT1)

Linked pathways
Glycolysis via Dihydroxyacetone phosphate

Proteins
Glycerol-3-phosphate acyltransferase 1, mitochondrial (GPAM, Q9HCL2); Glycerol-3-phosphate dehydrogenase [NAD(+)], cytoplasmic (GPD1, P21695); 1-acyl-sn-glycerol-3-phosphate acyltransferase alpha (AGPAT1, Q99943); Diacylglycerol O-acyltransferase 1 (DGAT1, O75907); Phosphatidate phosphatase LPIN1 (LPIN1, Q14693)

Metabolites
Coenzyme A; DG(22:1(13Z)/22:1(13Z)/0:0); Dihydroxyacetone phosphate; Erucoyl-CoA; Glycerol 3-phosphate; Hydrogen Ion; LPA(22:1(13Z)/0:0); NAD; NADH; PA(22:1(13Z)/22:1(13Z)); Phosphate; TG(22:1(13Z)/22:1(13Z)/18:3(9Z,12Z,15Z)); Water; alpha-Linolenoyl-CoA

Summary
A triglyceride (TG, triacylglycerol, TAG, or triacylglyceride) is an ester derived from glycerol and three fatty acids. Triglycerides are the main constituents of body fat in humans and other animals, as well as vegetable fat. They are also present in the blood to enable the bidirectional transference of adipose fat and blood glucose from the liver, and are a major component of human skin oils. (Wikipedia) De novo biosynthesis of triglycerides is also known as the phosphatidic acid pathway, and it is mainly associated with the liver and adipose tissue. All membrane-localized enzymes are coloured dark green in the image. First, dihydroxyacetone phosphate (or glycerone phosphate) from glycolysis is used by the cytosolic enzyme glycerol-3-phosphate dehydrogenase [NAD(+)] to synthesize sn-glycerol 3-phosphate. Second, the mitochondrial outer membrane enzyme glycerol-3-phosphate acyltransferase esterifies an acyl-group to the sn-1 position of sn-glycerol 3-phosphate to form 1-acyl-sn-glycerol 3-phosphate (lysophosphatidic acid or LPA). The next three steps are localized to the endoplasmic reticulum membrane. The enzyme 1-acyl-sn-glycerol-3-phosphate acyltransferase converts LPA into phosphatidic acid (1,2-diacyl-sn-glycerol 3-phosphate) by esterifying an acyl-group to the sn-2 position of the glycerol backbone. Next, magnesium-dependent phosphatidate phosphatase catalyzes the conversion of phosphatidic acid into diacylglycerol. Last, the enzyme diacylglycerol O-acyltransferase synthesizes triacylglycerol from diacylglycerol and a fatty acyl-CoA.

References
PMID 18238778, PMID 21873652, PMID 16214399, PMID 8944226, PMID 24549054, PMID 7772607, PMID 14702039, PMID 17974005